Purine metabolism in Bacteroides ovatus
Subsystem of 28116.0 (lanl/friendlyNets), a genome-scale metabolic model of Bacteroides ovatus. It holds 64 reactions and 51 genes.
The model file names no subsystems; reactions are grouped by the subsystem or pathway that their identifiers have in BiGG, VMH, KEGG or MetaCyc, so a group may be only a fragment of its pathway.

1. XTP pyrophosphohydrolase, EC 3.6.1.-, 3.6.1.19, 3.6.1.66
   XTP + H2O -> XMP + PPi + 2 H+  (cytosol)
   Genes: QRQ59089.1

2. Xanthosine-5'-phosphate:L-glutamine amido-ligase (AMP-forming), EC 6.3.5.2
   H2O + ATP + L-Glutamine + XMP -> PPi + AMP + L-Glutamate + 3 H+ + GMP  (cytosol)
   Genes: QRQ58552.1 or QRQ55927.1 or QRQ58552.1 or QRQ55927.1

3. Guanosine 5'-monophosphate phosphohydrolase, EC 3.1.3.5
   GMP + H2O -> Guanosine + Phosphate  (cytosol)
   Genes: QRQ55696.1 or QRQ57459.1 or QRQ58740.1 or QRQ56651.1 or QRQ58739.1

4. guanosine:phosphate alpha-D-ribosyltransferase, EC 2.4.2.1, 2.4.2.15
   Phosphate + Guanosine <-> Guanine + Ribose 1-phosphate  (cytosol)
   Genes: QRQ56126.1 or QRQ58582.1

5. GMP:diphosphate 5-phospho-alpha-D-ribosyltransferase, EC 2.4.2.22, 2.4.2.7, 2.4.2.8
   PRPP + Guanine -> PPi + H+ + GMP  (cytosol)
   Genes: QRQ56031.1

6. ATP:GMP phosphotransferase, EC 2.7.4.8
   ATP + H+ + GMP <-> ADP + GDP  (cytosol)
   Genes: QRQ58145.1

7. Deoxyguanosine:orthophosphate ribosyltransferase, EC 2.4.2.1, 2.4.2.4
   Phosphate + Deoxyguanosine <-> Guanine + deoxyribose-1-phosphate  (cytosol)
   Genes: QRQ56126.1 or QRQ58582.1

8. Guanine aminohydrolase, EC 3.5.4.3
   H2O + H+ + Guanine -> NH3 + XAN  (cytosol)
   Genes: QRQ56506.1

9. XMP:pyrophosphate phosphoribosyltransferase, EC 2.4.2.22, 2.4.2.8
   PRPP + XAN -> PPi + H+ + XMP  (cytosol)
   Genes: QRQ56611.1

10. Xanthosine 5'-phosphate phosphohydrolase, EC 3.1.3.5
   H2O + XMP -> Xanthosine + Phosphate  (cytosol)
   Genes: QRQ55696.1 or QRQ57459.1 or QRQ58740.1 or QRQ56651.1 or QRQ58739.1

11. Xanthosine:orthophosphate ribosyltransferase, EC 2.4.2.-, 2.4.2.1
   Phosphate + Xanthosine <-> XAN + Ribose 1-phosphate  (cytosol)
   Genes: QRQ56126.1 or QRQ58582.1

12. inosine:phosphate alpha-D-ribosyltransferase, EC 2.4.2.1, 2.4.2.15
   Inosine + Phosphate <-> Ribose 1-phosphate + HYXN  (cytosol)
   Genes: QRQ56126.1 or QRQ58582.1

13. IMP:diphosphate phospho-D-ribosyltransferase, EC 2.4.2.8
   PRPP + HYXN -> IMP + PPi + H+  (cytosol)
   Genes: QRQ56031.1

14. IMP:L-aspartate ligase (GDP-forming), EC 6.3.4.4
   GTP + L-Aspartate + IMP -> Phosphate + GDP + 2 H+ + Adenylosuccinate  (cytosol)
   Genes: QRQ58094.1

15. N6-(1,2-dicarboxyethyl)AMP AMP-lyase (fumarate-forming), EC 4.3.2.2
   Adenylosuccinate <-> AMP + Fumarate  (cytosol)
   Genes: QRQ55413.1 or QRQ55413.1

16. 1-(5'-Phosphoribosyl)-5-amino-4-(N-succinocarboxamide)-imidazole AMP-lyase, EC 4.3.2.2
   SAICAR <-> H+ + Fumarate + AICAR  (cytosol)
   Genes: QRQ55413.1

17. 1-(5'-Phosphoribosyl)-5-amino-4-imidazolecarboxamide:pyrophosphate phosphoribosyltransferase, EC 2.4.2.7
   AICAR + PPi + H+ <-> 5-Amino-4-imidazolecarboxyamide + PRPP  (cytosol)
   Genes: QRQ54841.1

18. AMP:diphosphate phospho-D-ribosyltransferase, EC 2.4.2.7, 2.4.2.8
   PRPP + Adenine -> PPi + AMP + H+  (cytosol)
   Genes: QRQ54841.1

19. 5-phosphoribosylamine:diphosphate phospho-alpha-D-ribosyltransferase (glutamate-amidating), EC 2.4.2.14
   H2O + L-Glutamine + PRPP -> 5-Phosphoribosylamine + PPi + L-Glutamate + H+  (cytosol)
   Genes: QRQ57444.1 or QRQ56154.1

20. 5-Phospho-D-ribosylamine:glycine ligase (ADP-forming), EC 6.3.4.13
   ATP + Glycine + 5-Phosphoribosylamine -> ADP + Phosphate + H+ + GAR  (cytosol)
   Genes: QRQ54826.1

21. 10-Formyltetrahydrofolate:5'-phosphoribosylglycinamide formyltransferase, EC 2.1.2.2
   10-Formyltetrahydrofolate + GAR <-> H+ + Tetrahydrofolate + N-Formyl-GAR  (cytosol)
   Genes: QRQ54971.1

22. 10-Formyltetrahydrofolate:5'-phosphoribosyl-5-amino-4-imidazolecarboxamide formyltransferase, EC 2.1.2.3
   10-Formyltetrahydrofolate + AICAR <-> Tetrahydrofolate + FAICAR  (cytosol)
   Genes: QRQ55374.1 or QRQ57481.1

23. IMP 1,2-hydrolase (decyclizing), EC 2.1.2.3, 3.5.4.10
   H2O + IMP <-> FAICAR  (cytosol)
   Genes: QRQ55374.1

24. 5'-Phosphoribosylformylglycinamide:L-glutamine amido-ligase (ADP-forming), EC 6.3.5.3
   H2O + ATP + L-Glutamine + N-Formyl-GAR -> ADP + Phosphate + L-Glutamate + H+ + 5'-Phosphoribosylformylglycinamidine  (cytosol)
   Genes: QRQ57992.1 and QRQ57992.1

25. 2-(Formamido)-N1-(5-phosphoribosyl)acetamidine cyclo-ligase (ADP-forming), EC 6.3.3.1
   5'-Phosphoribosylformylglycinamidine + ATP -> AIR + ADP + Phosphate + H+  (cytosol)
   Genes: QRQ55891.1

26. Inosine 5'-monophosphate phosphohydrolase, EC 3.1.3.5, 3.1.3.99
   H2O + IMP -> Phosphate + Inosine  (cytosol)
   Genes: QRQ55696.1 or QRQ58740.1 or QRQ56651.1 or QRQ58739.1 or QRQ57459.1

27. IMP:NAD+ oxidoreductase, EC 1.1.1.205
   H2O + NAD + IMP <-> NADH + H+ + XMP  (cytosol)
   Genes: QRQ55400.1

28. Deoxyinosine:orthophosphate ribosyltransferase, EC 2.4.2.1, 2.4.2.4
   Phosphate + Deoxyinosine <-> HYXN + deoxyribose-1-phosphate  (cytosol)
   Genes: QRQ56126.1 or QRQ58582.1

29. Deoxyadenosine:orthophosphate ribosyltransferase, EC 2.4.2.1
   Phosphate + Deoxyadenosine <-> deoxyribose-1-phosphate + Adenine  (cytosol)
   Genes: QRQ56126.1 or QRQ58582.1

30. AMP phosphoribohydrolase, EC 3.2.2.4
   H2O + AMP <-> ribose-5-phosphate + Adenine  (cytosol)
   Genes: QRQ57045.1

31. Adenosine:phosphate alpha-D-ribosyltransferase, EC 2.4.2.1
   Phosphate + Adenosine <-> Adenine + Ribose 1-phosphate  (cytosol)
   Genes: QRQ56126.1 or QRQ58582.1

32. guanosine-3',5'-bis(diphosphate) 3'-diphosphohydrolase, EC 3.1.7.2
   Guanosine 3',5'-bis(diphosphate) + H2O -> PPi + GDP  (cytosol)
   Genes: QRQ55549.1 or QRQ55691.1

33. ATP:AMP phosphotransferase, EC 2.7.4.3
   ATP + AMP + H+ <-> 2 ADP  (cytosol)
   Genes: QRQ56032.1

34. 2'-Deoxyguanosine 5'-triphosphate:oxydized-thioredoxin 2'-oxidoreductase, EC 1.17.4.2
   GTP + trdrd -> H2O + dGTP + trdox  (cytosol)
   Genes: QRQ57663.1 or QRQ58160.1

35. dGTP:pyruvate 2-O-phosphotransferase, EC 2.7.1.40
   dGTP + Pyruvate <-> dGDP + Phosphoenolpyruvate + H+  (cytosol)
   Genes: QRQ54478.1

36. dATP:pyruvate 2-O-phosphotransferase, EC 2.7.1.40
   Pyruvate + dATP <-> Phosphoenolpyruvate + H+ + dADP  (cytosol)
   Genes: QRQ54478.1

37. ATP:dAMP phosphotransferase, EC 2.7.4.11, 2.7.4.3
   dAMP + ATP + H+ <-> ADP + dADP  (cytosol)
   Genes: QRQ56032.1

38. ATP:dADP phosphotransferase, EC 2.7.4.6
   ATP + dADP <-> ADP + dATP  (cytosol)
   Genes: QRQ55468.1

39. ATP:(d)GMP phosphotransferase, EC 2.7.4.12, 2.7.4.8
   ATP + H+ + dGMP <-> ADP + dGDP  (cytosol)
   Genes: QRQ58145.1

40. ATP:dGDP phosphotransferase, EC 2.7.4.6
   ATP + dGDP <-> ADP + dGTP  (cytosol)
   Genes: QRQ55468.1

41. 2'-Deoxyguanosine 5'-triphosphate diphosphohydrolase, EC 3.6.1.-, 3.6.1.19
   H2O + dGTP -> PPi + 2 H+ + dGMP  (cytosol)
   Genes: QRQ55987.1

42. 2'-Deoxyguanosine 5'-monophosphate phosphohydrolase, EC 3.1.3.5
   dGMP + H2O -> Deoxyguanosine + Phosphate  (cytosol)
   Genes: QRQ55696.1 or QRQ57459.1 or QRQ58740.1 or QRQ56651.1 or QRQ58739.1

43. ATP:GDP phosphotransferase, EC 2.7.4.6
   ATP + GDP <-> ADP + GTP  (cytosol)
   Genes: QRQ55468.1

44. Adenosine 5'-monophosphate phosphohydrolase, EC 3.1.3.5
   H2O + AMP -> Phosphate + Adenosine  (cytosol)
   Genes: QRQ58740.1 or QRQ56651.1 or QRQ58739.1 or QRQ55696.1

45. 5-carboxyamino-1-(5-phospho-D-ribosyl)imidazole carboxymutase, EC 5.4.99.18
   5-phosphoribosyl-5-carboxyaminoimidazole <-> 5'-Phosphoribosyl-4-carboxy-5-aminoimidazole  (cytosol)
   Genes: QRQ58766.1

46. 1-(5-Phosphoribosyl)-5-amino-4-carboxyimidazole:L-aspartate ligase (ADP-forming), EC 6.3.2.6
   5'-Phosphoribosyl-4-carboxy-5-aminoimidazole + ATP + L-Aspartate -> SAICAR + ADP + Phosphate + H+  (cytosol)
   Genes: QRQ55901.1

47. ATP:IDP phosphotransferase, EC 2.7.4.6
   ATP + IDP <-> ADP + ITP  (cytosol)
   Genes: QRQ55468.1

48. Inosine 5'-triphosphate pyrophosphohydrolase, EC 3.6.1.-, 3.6.1.19, 3.6.1.8
   ITP + H2O -> PPi + 2 H+ + IMP  (cytosol)
   Genes: QRQ59089.1

49. ADPribose ribophosphohydrolase, EC 3.6.1.-, 3.6.1.13, 3.6.1.21
   ADPribose + H2O -> AMP + 2 H+ + ribose-5-phosphate  (cytosol)
   Genes: QRQ58083.1

50. ATP:sulfate adenylyltransferase, EC 2.7.7.4
   ATP + Sulfate -> PPi + APS  (cytosol)
   Genes: QRQ56598.1 or QRQ56599.1

51. ATP:adenylylsulfate 3'-phosphotransferase, EC 2.7.1.25
   ATP + APS -> 3-phosphoadenylylsulfate + ADP + H+  (cytosol)
   Genes: QRQ56597.1

52. GTP:pyruvate 2-O-phosphotransferase, EC 2.7.1.40
   Pyruvate + GTP -> GDP + Phosphoenolpyruvate + H+  (cytosol)
   Genes: QRQ54478.1

53. ATP:GTP 3'-diphosphotransferase, EC 2.7.6.5
   ATP + GTP -> Guanosine 5'-triphosphate,3'-diphosphate + AMP + 2 H+  (cytosol)
   Genes: QRQ55549.1 or QRQ55691.1 or QRQ57216.1

54. 2',3'-Cyclic AMP 3'-nucleotidohydrolase, EC 3.1.4.16
   2',3'-Cyclic AMP + H2O -> 3'-AMP + H+  (cytosol)
   Genes: QRQ56651.1

55. 2',3'-Cyclic GMP 3'-nucleotidohydrolase, EC 3.1.4.16
   2',3'-Cyclic GMP + H2O -> Gp + H+  (cytosol)
   Genes: QRQ56651.1

56. GTP phosphohydrolase (vesicle-releasing), EC 3.6.1.15, 3.6.1.5, 3.6.5.1
   H2O + GTP -> Phosphate + GDP + H+  (cytosol)
   Genes: QRQ58466.1 or QRQ57699.1

57. 2'-Deoxyadenosine 5'-monophosphate phosphohydrolase, EC 3.1.3.5
   H2O + dAMP -> Phosphate + Deoxyadenosine  (cytosol)
   Genes: QRQ55696.1 or QRQ58740.1 or QRQ56651.1 or QRQ58739.1 or QRQ57459.1

58. GTP diphosphohydrolase (diphosphate-forming), EC 3.6.1.19, 3.6.1.8
   H2O + GTP -> PPi + 2 H+ + GMP  (cytosol)
   Genes: QRQ55987.1

59. 2'-Deoxyguanosine 5'-diphosphate:oxidized-thioredoxin 2'-oxidoreductase, EC 1.17.4.1
   GDP + trdrd -> H2O + dGDP + trdox  (cytosol)
   Genes: QRQ57238.1 or QRQ57731.1 or QRQ56459.1 or QRQ56458.1 or QRQ58432.1 or QRQ55965.1 or QRQ58122.1

60. ATP diphosphohydrolase (diphosphate-forming), EC 3.6.1.8
   H2O + ATP -> PPi + AMP + 2 H+  (cytosol)
   Genes: QRQ55987.1

61. ATP:dIDP phosphotransferase, EC 2.7.4.6
   dIDP + ATP <-> ADP + dITP  (cytosol)
   Genes: QRQ55468.1

62. 2'-Deoxyinosine-5'-triphosphate pyrophosphohydrolase, EC 3.6.1.-, 3.6.1.19
   dITP + H2O -> dIMP + PPi + 2 H+  (cytosol)
   Genes: QRQ59089.1

63. 2'-Deoxyadenosine 5'-triphosphate:oxydized-thioredoxin 2'-oxidoreductase, EC 1.17.4.2
   ATP + trdrd -> H2O + dATP + trdox  (cytosol)
   Genes: QRQ57663.1 or QRQ58160.1

64. rxn04457
   5-Hydroxy-2-oxo-4-ureido-2,5-dihydro-1H-imidazole-5-carboxylate -> (R)-Allantoin + CO2  (cytosol)

Genes: QRQ56031.1, QRQ56126.1, QRQ58582.1, QRQ55413.1, QRQ54841.1, QRQ59089.1, QRQ56597.1, QRQ55549.1, QRQ55691.1, QRQ56032.1, QRQ55696.1, QRQ57459.1, QRQ58740.1, QRQ56651.1, QRQ58739.1, QRQ57045.1, QRQ54478.1, QRQ58552.1, QRQ55927.1, QRQ57663.1, QRQ58160.1, QRQ57444.1, QRQ56154.1, QRQ55468.1, QRQ58094.1, QRQ58145.1, QRQ55901.1, QRQ56611.1, QRQ55374.1, QRQ58766.1, QRQ58083.1, QRQ54826.1, QRQ56598.1, QRQ56599.1, QRQ57216.1, QRQ55891.1, QRQ57481.1, QRQ55400.1, QRQ58466.1, QRQ57699.1, QRQ55987.1, QRQ57992.1, QRQ57238.1, QRQ57731.1, QRQ56459.1, QRQ56458.1, QRQ58432.1, QRQ55965.1, QRQ58122.1, QRQ56506.1, QRQ54971.1